Lactobacillus acetotolerans DSM 20749 = JCM 3825 (Tjmoutinho/Lactobacillus): Atrazine degradation
Organism: Lactobacillus acetotolerans DSM 20749 = JCM 3825
4 reactions and 2 genes.
The model file names no subsystems; reactions are grouped by the subsystem or pathway that their identifiers have in BiGG, VMH, KEGG or MetaCyc, so a group may be only a fragment of its pathway.

1. rxn04779 (rxn04779_c), EC 3.5.4.-
   H2O + H+ + Cyromazine <-> NH3 + N-Cyclopropylammeline  (cytosol)
   Genes: 1423714_._4_._peg_._1166

2. rxn04780 (rxn04780_c), EC 3.5.4.-
   H2O + H+ + N-Cyclopropylammeline <-> NH3 + N-Cyclopropylammelide  (cytosol)
   Genes: 1423714_._4_._peg_._1166

3. rxn04781 (rxn04781_c), EC 3.5.4.-
   H2O + H+ + N-Cyclopropylammelide <-> Cyanuric acid + Cyclopropylamine  (cytosol)
   Genes: 1423714_._4_._peg_._1166

4. biuret amidohydrolase (rxn03849_c), EC 3.5.1.84
   H2O + Biuret <-> NH3 + Allophanate  (cytosol)
   Genes: 1423714_._4_._peg_._514